Starch and sucrose metabolism in Gardnerella vaginalis JCP8070
Subsystem of 1261065.4 (emmamglass/bacterialvaginosis_interactions), a genome-scale metabolic model of Gardnerella vaginalis JCP8070. It holds 9 reactions and 12 genes.
The model file names no subsystems; reactions are grouped by the subsystem or pathway that their identifiers have in BiGG, VMH, KEGG or MetaCyc, so a group may be only a fragment of its pathway.
The model names genes by KEGG entries, such as gvh:HMPREF9231_1311. These are probably homologs, not this organism's own genes.

1. 1,4-alpha-D-Glucan:orthophosphate alpha-D-glucosyltransferase, EC 2.4.1.1
   Glucose-1-phosphate + Amylose <=> Phosphate + Starch  (cytosol)
   Genes: gvh:HMPREF9231_1311 or gvh:HMPREF9231_0024 or gva:HMPREF0424_0610 or gvg:HMPREF0421_21288 or gvg:HMPREF0421_20237 or gvg:HMPREF0421_21227 or cpf:CPF_1087 or thf:MA03_05655

2. Isomaltose 6-alpha-D-glucanohydrolase, EC 3.2.1.10
   Brachiose + H2O <=> beta-D-Glucose + ALPHA-D-GLUCOSE  (cytosol)
   Genes: gvh:HMPREF9231_0082

3. Cellobiose Glucohydrolase, EC 3.2.1.21
   CELB + H2O <=> 2 beta-D-Glucose  (cytosol)
   Genes: noa:BKM31_32915

4. beta-D-Glucose 1-phosphate 1,6-phosphomutase, EC 5.4.2.6
   beta-D-Glucose 1-phosphate <=> beta-D-Glucose 6-phosphate  (cytosol)
   Genes: aarg:Aargi30884_05980

5. Hexokinase, EC 2.7.1.1, 2.7.1.4
   FRUCTOSE + ATP <=> ADP + H+ + 6-O-phosphonato-beta-D-fructofuranose  (cytosol)
   Genes: gvh:HMPREF9231_0350

6. D-Glucoside glucohydrolase, EC 3.2.1.21
   D-Glucoside + H2O <=> ROH + D-Glucose  (cytosol)
   Genes: noa:BKM31_32915

7. 1,4-beta-D-Glucan glucohydrolase, EC 3.2.1.74
   Celloheptaose + H2O <=> Cellohexaose + D-Glucose  (cytosol)

8. 1,4-beta-D-Glucan glucohydrolase, EC 3.2.1.74
   Cellopentaose + H2O <=> Cellotetraose + D-Glucose  (cytosol)

9. 1,4-beta-D-Glucan glucohydrolase, EC 3.2.1.74
   H2O + Cellohexaose <=> D-Glucose + Cellopentaose  (cytosol)

Genes: gvh:HMPREF9231_1311, gvh:HMPREF9231_0024, gva:HMPREF0424_0610, gvg:HMPREF0421_21288, gvg:HMPREF0421_20237, gvg:HMPREF0421_21227, cpf:CPF_1087, thf:MA03_05655, gvh:HMPREF9231_0082, aarg:Aargi30884_05980, gvh:HMPREF9231_0350, noa:BKM31_32915